Pyrimidine metabolism in Rickettsia prowazekii str. NMRC Madrid E
Subsystem of Path2Models BMID000000142757, a genome-scale metabolic model of Rickettsia prowazekii str. NMRC Madrid E. It holds 26 reactions and 25 genes.
The model assigns no subsystems; reactions are grouped by the KEGG pathway of their KEGG reaction, so a group may be only a fragment of its pathway. Arrows are two-way because the pipeline did not curate directions.

reaction | equation | compartment | EC | gene rule | PMID
ATP:UMP phosphotransferase | UDP + ADP ⇌ ATP + UMP(2-) | intracellular | 2.7.4.14, 2.7.4.22, 2.7.4.25, 2.7.4.4 | H374_9410 or H374_5450 | -
ATP:UDP phosphotransferase | H(+) + UDP + ATP ⇌ UTP (3-) + ADP | intracellular | 2.7.4.6 | H374_1010 | -
UTP:RNA uridylyltransferase | diphosphate(3-) + A 3'-phosphopolynucleotide ⇌ UTP (3-) + A 3'-phosphopolynucleotide | intracellular | 2.7.7.48, 2.7.7.52, 2.7.7.6 | H374_160 or H374_170 or H374_4180 or H374_4830 | -
polyribonucleotide:phosphate uridylyltransferase | UDP + A 3'-phosphopolynucleotide ⇌ A 3'-phosphopolynucleotide + phosphate | intracellular | 2.7.7.8 | H374_5640 | -
CTP:RNA cytidylyltransferase (DNA-directed) | A 3'-phosphopolynucleotide + CTP(3-) ⇌ diphosphate(3-) + A 3'-phosphopolynucleotide | intracellular | 2.7.7.48, 2.7.7.6 | H374_160 or H374_170 or H374_4180 or H374_4830 | -
polyribonucleotide:phosphate cytidylyltransferase | CDP + A 3'-phosphopolynucleotide ⇌ A 3'-phosphopolynucleotide + phosphate | intracellular | 2.7.7.8 | H374_5640 | -
Deoxycytidine triphosphate:DNA deoxynucleotidyltransferase (DNA-directed) | diphosphate(3-) + DNA ⇌ dCTP(3-) + DNA | intracellular | 2.7.7.7 | H374_1670 or H374_1750 or H374_2680 or H374_2710 or H374_3150 or H374_6520 or H374_9050 or H374_9230 | -
ATP:dCDP phosphotransferase | H(+) + ATP + dCDP ⇌ dCTP(3-) + ADP | intracellular | 2.7.4.6 | H374_1010 | -
dCTP aminohydrolase | H(+) + H2O + dCTP(3-) ⇌ NH4(+) + dUTP(3-) | intracellular | 3.5.4.13, 3.5.4.14 | H374_870 | -
dUTP nucleotidohydrolase | H2O + dUTP(3-) ⇌ H(+) + diphosphate(3-) + dUMP | intracellular | 3.6.1.19, 3.6.1.23 | H374_6740 | -
5,10-methylenetetrahydrofolate,NADPH:dUMP C-methyltransferase | H(+) + (6R)-5,10-methylenetetrahydrofolate + dUMP + NADPH ⇌ dTMP + NADP(+) + (6S)-5,6,7,8-tetrahydrofolate | intracellular | 2.1.1.148 | H374_7790 | -
ATP:dTMP phosphotransferase | dTDP + ADP ⇌ dTMP + ATP | intracellular | 2.7.4.12, 2.7.4.9 | H374_3700 | -
NADPH:oxidized-thioredoxin oxidoreductase | H(+) + thioredoxin disulfide + NADPH ⇌ thioredoxin + NADP(+) | intracellular | 1.6.4.5, 1.8.1.9 | H374_5510 or H374_6250 | -
2'-Deoxyuridine 5'-diphosphate:oxidized-thioredoxin 2'-oxidoreductase | thioredoxin + UDP ⇌ thioredoxin disulfide + H2O + dUDP | intracellular | 1.17.4.1 | H374_5520 or H374_5540 | -
ATP:dUDP phosphotransferase | H(+) + ATP + dUDP ⇌ dUTP(3-) + ADP | intracellular | 2.7.4.6 | H374_1010 | -
ATP:dUMP phosphotransferase | dUDP + ADP ⇌ dUMP + ATP | intracellular | 2.7.4.14, 2.7.4.22, 2.7.4.25, 2.7.4.4, 2.7.4.9, 2.7.4.- | H374_3700 | -
2'-Deoxycytidine diphosphate:oxidized-thioredoxin 2'-oxidoreductase | thioredoxin + CDP ⇌ thioredoxin disulfide + H2O + dCDP | intracellular | 1.17.4.1 | H374_5520 or H374_5540 | -
ATP:dCMP phosphotransferase | dCDP + ADP ⇌ dCMP(2-) + ATP | intracellular | 2.7.4.14, 2.7.4.25, 2.7.4.- | H374_5450 | -
dCDP nucleotidohydrolase | H2O + dCDP ⇌ H(+) + dCMP(2-) + phosphate | intracellular | 3.6.1.12, 3.6.1.15, 3.6.1.19, 3.6.1.6, 3.6.1.9 | H374_5450 | -
deoxythymidine triphosphate:DNA deoxynucleotidyltransferase (DNA-directed) | diphosphate(3-) + DNA ⇌ dTTP(3-) + DNA | intracellular | 2.7.7.7 | H374_1670 or H374_1750 or H374_2680 or H374_2710 or H374_3150 or H374_6520 or H374_9050 or H374_9230 | -
ATP:dTDP phosphotransferase | H(+) + dTDP + ATP ⇌ dTTP(3-) + ADP | intracellular | 2.7.4.6 | H374_1010 | -
CTP aminohydrolase | H(+) + H2O + CTP(3-) ⇌ UTP (3-) + NH4(+) | intracellular | 3.5.4.13 | H374_870 | -
UTP:ammonia ligase (ADP-forming) | 2 H(+) + CTP(3-) + ADP + phosphate ⇌ UTP (3-) + NH4(+) + ATP | intracellular | 6.3.4.2 | H374_6950 | -
UTP:L-glutamine amido-ligase (ADP-forming) | 2 H(+) + CTP(3-) + ADP + L-glutamate + phosphate ⇌ UTP (3-) + H2O + ATP + L-glutamine zwitterion | intracellular | 6.3.4.2 | H374_6950 | -
ATP:CDP phosphotransferase | H(+) + CDP + ATP ⇌ CTP(3-) + ADP | intracellular | 2.7.4.3, 2.7.4.6 | H374_1010 | -
ATP:CMP phosphotransferase | CDP + ADP ⇌ ATP + CMP | intracellular | 2.7.4.14, 2.7.4.25, 2.7.4.3 | H374_5450 | -

Genes: H374_5520, H374_5540, H374_9410, H374_5450, H374_7790, H374_5640, H374_160, H374_170, H374_4180, H374_4830, H374_1010, H374_870, H374_6950, H374_5510, H374_6250, H374_1670, H374_1750, H374_2680, H374_2710, H374_3150, H374_6520, H374_9050, H374_9230, H374_6740, H374_3700